Propanoate metabolism in Erwinia amylovora CFBP1430
Subsystem of KBase model GCF_000091565.1, a genome-scale metabolic model of Erwinia amylovora CFBP1430. It holds 7 reactions and 5 genes.
The model file names no subsystems; reactions are grouped by the subsystem or pathway that their identifiers have in BiGG, VMH, KEGG or MetaCyc, so a group may be only a fragment of its pathway.

1. 2-Methyl-3-oxopropanoate:NAD+ oxidoreductase (CoA-propanoylating), EC 1.2.1.27
   NAD + CoA + 3-Oxo-2-methylpropanoate ⇌ NADH + CO2 + Propionyl-CoA  (cytosol)
   Genes: EAMY_RS33525
   KEGG R00922

2. propanoyl-CoA:phosphate propanoyltransferase, EC 2.3.1.-, 2.3.1.222, 2.3.1.8
   Phosphate + Propionyl-CoA ⇌ CoA + Propionyl phosphate  (cytosol)
   Genes: EAMY_RS28355
   KEGG R00921

3. ATP:propanoate phosphotransferase, EC 2.7.2.1, 2.7.2.15
   ATP + Propionate ⇌ ADP + Propionyl phosphate  (cytosol)
   Genes: EAMY_RS28350
   KEGG R01353

4. Propanoate:CoA ligase (ADP-forming), EC 6.2.1.13
   ATP + CoA + Propionate ⇌ ADP + Phosphate + Propionyl-CoA  (cytosol)
   Genes: EAMY_RS32405
   KEGG R00920

5. glycerone-phosphate phosphate-lyase (methylglyoxal-forming), EC 4.2.3.3
   Glycerone-phosphate → Phosphate + 2-Oxopropanal  (cytosol)
   Genes: EAMY_RS23915
   KEGG R01016

6. ATP:propanoate adenylyltransferase, EC 6.2.1.1, 6.2.1.17
   PPi + Propionyladenylate → ATP + Propionate  (cytosol)
   Genes: EAMY_RS32405
   KEGG R01354

7. Propionyladenylate:CoA propionyltransferase, EC 6.2.1.1, 6.2.1.17
   CoA + Propionyladenylate → AMP + H+ + Propionyl-CoA  (cytosol)
   Genes: EAMY_RS32405
   KEGG R00926